Reactions with no subsystem in Lactobacillus delbrueckii subsp. lactis (part 1 of 2)
Subsystem of Lactobacillus delbrueckii subsp. lactis strain CNRZ327 (Tjmoutinho/Lactobacillus), a genome-scale metabolic model of Lactobacillus delbrueckii subsp. lactis. It holds 312 reactions and 184 genes.

reaction | equation | compartment | EC | gene rule | PMID
N-Acyl-L-aspartate amidohydrolase | H2O + N-Acyl-L-aspartate <-> L-Aspartate + Carboxylic acid | cytosol | 3.5.1.15 | 29397_._12_._peg_._418 | -
aminopeptidase | H2O + gly-asp-L <-> Glycine + L-Aspartate | cytosol | 3.4.13.18 | 29397_._12_._peg_._682 or 29397_._12_._peg_._1507 | -
Gly-Phe aminopeptidase | H2O + Gly-Phe <-> Glycine + L-Phenylalanine | cytosol | 3.4.11.2 | 29397_._12_._peg_._682 or 29397_._12_._peg_._1507 | -
aminopeptidase | H2O + L-alanylglycine <-> Glycine + L-Alanine | cytosol | 3.4.13.18 | 29397_._12_._peg_._682 or 29397_._12_._peg_._1507 | -
Gly-Try aminopeptidase | H2O + Gly-Tyr <-> Glycine + L-Tyrosine | cytosol | 3.4.11.2 | 29397_._12_._peg_._682 or 29397_._12_._peg_._1507 | -
aminopeptidase | H2O + Gly-Gln <-> Glycine + L-Glutamine | cytosol | 3.4.13.18 | 29397_._12_._peg_._682 or 29397_._12_._peg_._1507 | -
Gly-Cys aminopeptidase | H2O + Gly-Cys <-> Glycine + L-Cysteine | cytosol | 3.4.11.2 | 29397_._12_._peg_._682 or 29397_._12_._peg_._1507 | -
methionyl aminopeptidase | H2O + gly-glu-L <-> L-Glutamate + Glycine | cytosol | - | 29397_._12_._peg_._682 or 29397_._12_._peg_._1507 | -
10-Formyltetrahydrofolate:L-glutamate ligase (ADP-forming) | ATP + L-Glutamate + 10-Formyltetrahydrofolate -> ADP + Phosphate + H+ + 10-Formyl-THF-L-glutamate | cytosol | 6.3.2.12, 6.3.2.17 | (29397_._12_._peg_._1088 or 29397_._12_._peg_._845) and (29397_._12_._peg_._1088 or 29397_._12_._peg_._845) | -
methionyl aminopeptidase | H2O + ala-L-glu-L <-> L-Glutamate + L-Alanine | cytosol | - | 29397_._12_._peg_._682 or 29397_._12_._peg_._1507 | -
ATP:L-glutamate 1-phosphotransferase | ATP + L-Glutamate + H+ <-> ADP + L-Glutamyl 1-phosphate | cytosol | 2.7.2.13 | 29397_._12_._peg_._760 | -
GramPositiveBiomass auto biomass | 41.2914 ATP + 0.00793966 NAD + 0.00793966 NADP + 0.00793966 CoA + 0.00793966 FAD + 0.00793966 Pyridoxal phosphate + 0.00793966 S-Adenosyl-L-methionine + 0.261005 L-Glutamate + 0.00793966 Heme + 0.00793966 Mn2+ + 0.409331 Glycine + 0.00793966 Zn2+ + 0.267561 L-Alanine + 0.0424026 GTP + 0.323695 L-Lysine + 0.148326 L-Aspartate + 0.00793966 GSH + 0.00793966 Sulfate + 0.193398 L-Arginine + 0.0261242 CTP + 0.261005 L-Glutamine + 0.216753 L-Serine + 0.00793966 TPP + 0.00793966 Cu2+ + 0.113498 L-Methionine + 0.0282247 UTP + 0.00793966 Ca2+ + 0.0544956 L-Tryptophan + 0.176189 L-Phenylalanine + 41.257 H+ + 0.11104 L-Tyrosine + 0.056954 L-Cysteine + 0.00793966 Tetrahydrofolate + 0.00793966 Cl- + 0.34746 L-Leucine + 0.0145499 dATP + 0.00793966 Putrescine + 0.0819482 L-Histidine + 0.161028 L-Proline + 0.148326 L-Asparagine + 0.00793966 Co2+ + 0.307716 L-Valine + 0.186842 L-Threonine + 0.00793966 Calomide + 0.00793966 10-Formyltetrahydrofolate + 0.00793966 K+ + 0.00793966 Riboflavin + 0.0123247 dGTP + 0.00793966 Mg + 0.00793966 Spermidine + 0.270429 L-Isoleucine + 0.00793966 5-Methyltetrahydrofolate + 0.0123247 dCTP + 0.0145499 TTP + 0.00793966 Siroheme + 0.00180606 Bactoprenyl diphosphate + 0.00793966 Fe2+ + 0.00793966 fe3 + 0.00180606 tcam + 0.00793966 ACP + 0.00793966 2-Demethylmenaquinone 8 + 0.00793966 Menaquinone 8 + 0.00858713 phosphatidylethanolamine dioctadecanoyl + 0.00858713 Phosphatidylglycerol dioctadecanoyl + 0.00793966 Ubiquinone-8 + 0.00180606 Peptidoglycan polymer (n subunits) + 0.00180606 glycerol teichoic acid (n=45), linked, unsubstituted + 0.00180606 glycerol teichoic acid (n=45), linked, D-ala substituted + 0.00180606 glycerol teichoic acid (n=45), linked, glucose substituted + 0.00858713 Diisoheptadecanoylphosphatidylethanolamine + 0.00858713 Dianteisoheptadecanoylphosphatidylethanolamine + 0.00858713 Diisoheptadecanoylphosphatidylglycerol + 0.00858713 Dianteisoheptadecanoylphosphatidylglycerol + 0.00180606 Stearoyllipoteichoic acid (n=24), linked, unsubstituted + 0.00180606 Isoheptadecanoyllipoteichoic acid (n=24), linked, unsubstituted + 0.00180606 Anteisoheptadecanoyllipoteichoic acid (n=24), linked, unsubstituted + 0.00180606 Stearoyllipoteichoic acid (n=24), linked, glucose substituted + 0.00180606 Isoheptadecanoyllipoteichoic acid (n=24), linked, glucose substituted + 0.00180606 Anteisoheptadecanoyllipoteichoic acid (n=24), linked, glucose substituted + 0.00180606 Stearoyllipoteichoic acid (n=24), linked, N-acetyl-D-glucosamine + 0.00180606 Isoheptadecanoyllipoteichoic acid (n=24), linked, N-acetyl-D-glucosamine + 0.00180606 Anteisoheptadecanoyllipoteichoic acid (n=24), linked, N-acetyl-D-glucosamine + 0.00180606 Stearoyllipoteichoic acid (n=24), linked, D-alanine substituted + 0.00180606 Isoheptadecanoyllipoteichoic acid (n=24), linked, D-alanine substituted + 0.00180606 Anteisoheptadecanoyllipoteichoic acid (n=24), linked, D-alanine substituted + 0.00858713 Stearoylcardiolipin (B. subtilis) + 0.00858713 Isoheptadecanoylcardiolipin (B. subtilis) + 0.00858713 Anteisoheptadecanoylcardiolipin (B. subtilis) + Protein biosynthesis + DNA replication + RNA transcription -> 45.354 H2O + 41.257 ADP + 41.2491 Phosphate + 0.184895 PPi + 0.00793966 Dimethylbenzimidazole + 0.00793966 Cobinamide + Biomass + 0.00793966 apo-ACP + 0.00722423 Peptidoglycan polymer (n-1 subunits) | cytosol | - | - | -
Peptidoglycan subunit synthesis | Undecaprenyl-diphospho-N-acetylmuramoyl--N-acetylglucosamine-L-ala-D-glu-meso-2-6-diaminopimeloyl-D-ala-D-ala + Peptidoglycan polymer (n-1 subunits) <-> Bactoprenyl diphosphate + Peptidoglycan polymer (n subunits) | cytosol | - | 29397_._12_._peg_._1122 or 29397_._12_._peg_._1572 | -
Teichoic acid (unsubstituted) export | Prenol-45n teichoic acid + Peptidoglycan polymer (n-1 subunits) -> H+ + Undecaprenylphosphate + glycerol teichoic acid (n=45), linked, unsubstituted | cytosol | 3.6.3.40 | - | -
Teichoic acid (D-alanine substituted) export | Prenol-45n teichoic acid-alanine substituted + Peptidoglycan polymer (n-1 subunits) -> H+ + Undecaprenylphosphate + glycerol teichoic acid (n=45), linked, D-ala substituted | cytosol | 3.6.3.40 | - | -
Teichoic acid (glucose substituted) export | Prenol-45n teichoic acid-glucose substituted + Peptidoglycan polymer (n-1 subunits) -> H+ + Undecaprenylphosphate + glycerol teichoic acid (n=45), linked, glucose substituted | cytosol | 3.6.3.40 | - | -
methionyl aminopeptidase | H2O + ala-L-Thr-L <-> L-Alanine + L-Threonine | cytosol | - | 29397_._12_._peg_._682 or 29397_._12_._peg_._1507 | -
aminopeptidase | H2O + Ala-Gln <-> L-Alanine + L-Glutamine | cytosol | 3.4.13.18 | 29397_._12_._peg_._682 or 29397_._12_._peg_._1507 | -
aminopeptidase | H2O + ala-L-asp-L <-> L-Alanine + L-Aspartate | cytosol | 3.4.13.18 | 29397_._12_._peg_._682 or 29397_._12_._peg_._1507 | -
aminopeptidase | H2O + Ala-His <-> L-Alanine + L-Histidine | cytosol | 3.4.13.18 | 29397_._12_._peg_._682 or 29397_._12_._peg_._1507 | -
methionyl aminopeptidase | H2O + H+ + met-L-ala-L <-> L-Alanine + L-Methionine | cytosol | - | 29397_._12_._peg_._682 or 29397_._12_._peg_._1507 | -
aminopeptidase | H2O + Gly-Met <-> Glycine + L-Methionine | cytosol | 3.4.13.18 | 29397_._12_._peg_._682 or 29397_._12_._peg_._1507 | -
Gly-Leu aminopeptidase | H2O + Gly-Leu <-> Glycine + L-Leucine | cytosol | 3.4.11.2 | 29397_._12_._peg_._682 or 29397_._12_._peg_._1507 | -
Glycodeoxycholate amidohydrolase | H2O + Glycodeoxycholate <-> Glycine + Deoxycholate | cytosol | 3.5.1.24 | 29397_._12_._peg_._337 or 29397_._12_._peg_._554 | -
methionyl aminopeptidase | H2O + gly-asn-L <-> Glycine + L-Asparagine | cytosol | - | 29397_._12_._peg_._682 or 29397_._12_._peg_._1507 | -
Taurodeoxycholate amidohydrolase | H2O + Taurodeoxycholate <-> Taurine + Deoxycholate | cytosol | 3.5.1.24 | 29397_._12_._peg_._337 or 29397_._12_._peg_._554 | -
thiazole phosphate synthesis | ATP + L-Tyrosine + L-Cysteine + 1-deoxy-D-xylulose5-phosphate -> H2O + CO2 + PPi + AMP + L-Alanine + 2 H+ + 4-Methyl-5--2-phosphoethyl-thiazole + 4-Hydroxy-benzylalcohol | cytosol | - | 29397_._12_._peg_._872 | -
O-Succinyl-L-homoserine succinate-lyase (adding cysteine) | Succinate + H+ + Cystathionine <-> L-Cysteine + O-Succinyl-L-homoserine | cytosol | 2.5.1.48 | 29397_._12_._peg_._1511 | -
O-Acylcarnitine acylhydrolase | H2O + O-Acylcarnitine <-> Carboxylic acid + H+ + Carnitine | cytosol | 3.1.1.28 | 29397_._12_._peg_._714 | -
FACOAL160(ISO) | ATP + CoA + fa6 -> PPi + AMP + fa6coa | cytosol | 6.2.1.3 | 29397_._12_._peg_._593 | -
14-methyl-pentadecanoyl-ACP:[acyl-carrier-protein] transferase | CoA + 2 H+ + 14-methyl-pentadecanoyl-ACP <-> fa6coa + ACP | cytosol | 2.3.1.0 | 29397_._12_._peg_._1022 | -
[Acyl-carrier-protein] acetyltransferase | CoA + Myristoyl-ACP <-> Myristoyl-CoA + ACP | cytosol | - | 29397_._12_._peg_._1022 | -
stearyl-ACP:[acyl-carrier-protein] transferase | CoA + H+ + Octodecanoyl-ACP <-> strcoa + ACP | cytosol | 2.3.1.3 | 29397_._12_._peg_._1022 | -
13-methyl-tetra-decanoyl-ACP:[acyl-carrier-protein] transferase | CoA + 2 H+ + 13-methyl-tetra-decanoyl-ACP <-> fa3coa + ACP | cytosol | 2.3.1.0 | 29397_._12_._peg_._1022 | -
2-methylbutanoyl-CoA:[acyl-carrier-protein] transferase | 2-Methylbutyryl-CoA + ACP <-> CoA + H+ + 2-methylbutyryl-ACP | cytosol | 2.3.1.0 | 29397_._12_._peg_._1022 | -
4-methyl-3-oxo-hexanoyl-ACP:malonyl-[acyl-carrier-protein] C-acyltransferase (decarboxylating) | Malonyl-acyl-carrierprotein- + 2-methylbutyryl-ACP -> CO2 + ACP + 4-methyl-3-oxo-hexanoyl-ACP | cytosol | 2.3.1.0 | 29397_._12_._peg_._1019 and 29397_._12_._peg_._1024 | -
2-methylpropionyl-CoA:[acyl-carrier-protein] transferase | Isobutyryl-CoA + ACP <-> CoA + H+ + isobutyryl-ACP | cytosol | 2.3.1.0 | 29397_._12_._peg_._1022 | -
2-methylpropionyl-ACP:malonyl-[acyl-carrier-protein] C-acyltransferase (decarboxylating) | Malonyl-acyl-carrierprotein- + isobutyryl-ACP -> CO2 + ACP + 4-methyl-3-oxo-pentanoyl-ACP | cytosol | 2.3.1.0 | 29397_._12_._peg_._1019 and 29397_._12_._peg_._1024 | -
14-methyl-hexa-decanoyl-ACP:[acyl-carrier-protein] transferase | CoA + 2 H+ + 14-methyl-hexa-decanoyl-ACP <-> fa12coa + ACP | cytosol | 2.3.1.0 | 29397_._12_._peg_._1022 | -
anteisoheptadecanoyl-glycerol-3-phosphate O-acyltransferase | Glycerol-3-phosphate + fa12coa -> CoA + 1-anteisoheptadecanoyl-sn-glycerol 3-phosphate | cytosol | 2.3.1.15 | - | -
anteisoheptadecanoyl-1-acylglycerol-3-phosphate O-acyltransferase | fa12coa + 1-anteisoheptadecanoyl-sn-glycerol 3-phosphate -> CoA + H+ + 1,2-dianteisoheptadecanoyl-sn-glycerol 3-phosphate | cytosol | 2.3.1.51 | - | -
anteisoheptadecanoyl-phosphatidate cytidylyltransferase | CTP + 1,2-dianteisoheptadecanoyl-sn-glycerol 3-phosphate <-> PPi + H+ + CDP-1,2-dianteisoheptadecanoylglycerol | cytosol | 2.7.7.41 | 29397_._12_._peg_._1433 | -
anteisoheptadecanoyl-CDPdiacylglycerol:sn-glycerol-3-phosphate 3-phosphatidyltransferase | Glycerol-3-phosphate + CDP-1,2-dianteisoheptadecanoylglycerol <-> CMP + Dianteisoheptadecanoylphosphatidylglycerophosphate | cytosol | 2.7.8.5 | 29397_._12_._peg_._724 | -
anteisoheptadecanoyl-Phosphatidylglycerophosphate phosphohydrolase | H2O + Dianteisoheptadecanoylphosphatidylglycerophosphate -> Phosphate + H+ + Dianteisoheptadecanoylphosphatidylglycerol | cytosol | 3.1.3.27 | - | -
anteisoheptadecanoyl-cardiolipin synthase | 2 Dianteisoheptadecanoylphosphatidylglycerol -> Glycerol + Anteisoheptadecanoylcardiolipin (B. subtilis) | cytosol | - | - | -
Glycerophosphodiester phosphodiesterase (Glycerophosphoglycerol) | H2O + Glycerophosphoglycerol <-> H+ + Glycerol-3-phosphate + Glycerol | cytosol | 3.1.4.46 | 29397_._12_._peg_._1925 or 29397_._12_._peg_._1929 or 29397_._12_._peg_._1930 or 29397_._12_._peg_._1931 | -
isopentadecanoyl-CDPdiacylglycerol:sn-glycerol-3-phosphate 3-phosphatidyltransferase | Glycerol-3-phosphate + CDP-1,2-diisopentadecanoylglycerol <-> CMP + Diisopentadecanoylphosphatidylglycerophosphate | cytosol | 2.7.8.5 | 29397_._12_._peg_._724 | -
Lysophospholipase L2 (2-acylglycerophosphotidate, n-C12:0) | H2O + 2-dodecanoyl-sn-glycerol 3-phosphate <-> 2 H+ + Glycerol-3-phosphate + ddca | cytosol | 3.1.1.5 | 29397_._12_._peg_._220 | -
Lysophospholipase L1 (2-acylglycerophosphotidate, n-C12:0) (periplasm) | H2O + 1-dodecanoyl-sn-glycerol 3-phosphate <-> H+ + Glycerol-3-phosphate + ddca | cytosol | 3.1.1.5 | 29397_._12_._peg_._220 | -
Lysophospholipase L2 (2-acylglycerophosphotidate, n-C18:1) | H2O + 2-octadec-11-enoyl-sn-glycerol 3-phosphate <-> 2 H+ + Glycerol-3-phosphate + octadecenoate | cytosol | 3.1.1.5 | 29397_._12_._peg_._220 | -
Lysophospholipase L1 (2-acylglycerophosphotidate, n-C18:1) (periplasm) | H2O + 1-octadec-11-enoyl-sn-glycerol 3-phosphate <-> 2 H+ + Glycerol-3-phosphate + octadecenoate | cytosol | 3.1.1.5 | 29397_._12_._peg_._220 | -
anteisopentadecanoyl-CDPdiacylglycerol:sn-glycerol-3-phosphate 3-phosphatidyltransferase | Glycerol-3-phosphate + CDP-1,2-dianteisopentadecanoylglycerol <-> CMP + Dianteisopentadecanoylphosphatidylglycerophosphate | cytosol | 2.7.8.5 | 29397_._12_._peg_._724 | -
Lysophospholipase L1 (2-acylglycerophosphotidate, n-C16:0) (periplasm) | H2O + 1-hexadecanoyl-sn-glycerol 3-phosphate <-> 2 H+ + Glycerol-3-phosphate + Palmitate | cytosol | 3.1.1.5 | 29397_._12_._peg_._220 | -
Phosphatidylglycerol synthase (n-C16:0) | Glycerol-3-phosphate + CDP-1,2-dihexadecanoylglycerol <-> CMP + Phosphatidylglycerophosphate dihexadecanoyl | cytosol | 2.7.8.5 | 29397_._12_._peg_._724 | -
Phosphatidylglycerol synthase (n-C18:1) | Glycerol-3-phosphate + CDP-1,2-dioctadec-11-enoylglycerol <-> CMP + Phosphatidylglycerophosphate dioctadec-11-enoyl | cytosol | 2.7.8.5 | 29397_._12_._peg_._724 | -
Lysophospholipase L2 (2-acylglycerophosphotidate, n-C18:0) | H2O + 2-octadecanoyl-sn-glycerol 3-phosphate <-> 2 H+ + Glycerol-3-phosphate + ocdca | cytosol | 3.1.1.5 | 29397_._12_._peg_._220 | -
Lysophospholipase L1 (2-acylglycerophosphotidate, n-C18:0) (periplasm) | H2O + 1-octadecanoyl-sn-glycerol 3-phosphate <-> H+ + Glycerol-3-phosphate + ocdca | cytosol | 3.1.1.5 | 29397_._12_._peg_._220 | -
isohexadecanoyl-CDPdiacylglycerol:sn-glycerol-3-phosphate 3-phosphatidyltransferase | Glycerol-3-phosphate + CDP-1,2-diisohexadecanoylglycerol <-> CMP + Diisohexadecanoylphosphatidylglycerophosphate | cytosol | 2.7.8.5 | 29397_._12_._peg_._724 | -
Lysophospholipase L2 (2-acylglycerophosphotidate, n-C16:1) | H2O + 2-hexadec-9-enoyl-sn-glycerol 3-phosphate <-> 2 H+ + Glycerol-3-phosphate + hexadecenoate | cytosol | 3.1.1.5 | 29397_._12_._peg_._220 | -
Phosphatidylglycerol synthase (n-C18:0) | Glycerol-3-phosphate + CDP-1,2-dioctadecanoylglycerol <-> CMP + Phosphatidylglycerophosphate dioctadecanoyl | cytosol | 2.7.8.5 | 29397_._12_._peg_._724 | -
Lysophospholipase L2 (2-acylglycerophosphotidate, n-C16:0) | H2O + 2-hexadecanoyl-sn-glycerol 3-phosphate <-> 2 H+ + Glycerol-3-phosphate + Palmitate | cytosol | 3.1.1.5 | 29397_._12_._peg_._220 | -
Phosphatidylglycerol synthase (n-C14:1) | Glycerol-3-phosphate + CDP-1,2-ditetradec-7-enoylglycerol <-> CMP + Phosphatidylglycerophosphate ditetradec-7-enoyl | cytosol | 2.7.8.5 | 29397_._12_._peg_._724 | -
Lysophospholipase L2 (2-acylglycerophosphotidate, n-C14:0) | H2O + 2-tetradecanoyl-sn-glycerol 3-phosphate <-> 2 H+ + Glycerol-3-phosphate + Myristic acid | cytosol | 3.1.1.5 | 29397_._12_._peg_._220 | -
Phosphatidylglycerol synthase (n-C14:0) | Glycerol-3-phosphate + CDP-1,2-ditetradecanoylglycerol <-> CMP + Phosphatidylglycerophosphate ditetradecanoyl | cytosol | 2.7.8.5 | 29397_._12_._peg_._724 | -
isoheptadecanoyl-CDPdiacylglycerol:sn-glycerol-3-phosphate 3-phosphatidyltransferase | Glycerol-3-phosphate + CDP-1,2-diisoheptadecanoylglycerol <-> CMP + Diisoheptadecanoylphosphatidylglycerophosphate | cytosol | 2.7.8.5 | 29397_._12_._peg_._724 | -
isoheptadecanoyl-Phosphatidylglycerophosphate phosphohydrolase | H2O + Diisoheptadecanoylphosphatidylglycerophosphate -> Phosphate + H+ + Diisoheptadecanoylphosphatidylglycerol | cytosol | 3.1.3.27 | - | -
isoheptadecanoyl-cardiolipin synthase | 2 Diisoheptadecanoylphosphatidylglycerol -> Glycerol + Isoheptadecanoylcardiolipin (B. subtilis) | cytosol | - | - | -
Lysophospholipase L1 (2-acylglycerophosphotidate, n-C16:1) (periplasm) | H2O + 1-hexadec-9-enoyl-sn-glycerol 3-phosphate <-> 2 H+ + Glycerol-3-phosphate + hexadecenoate | cytosol | 3.1.1.5 | 29397_._12_._peg_._220 | -
isotetradecanoyl-CDPdiacylglycerol:sn-glycerol-3-phosphate 3-phosphatidyltransferase | Glycerol-3-phosphate + CDP-1,2-diisotetradecanoylglycerol <-> CMP + Diisotetradecanoylphosphatidylglycerophosphate | cytosol | 2.7.8.5 | 29397_._12_._peg_._724 | -
Lysophospholipase L1 (2-acylglycerophosphotidate, n-C14:0) (periplasm) | H2O + 1-tetradecanoyl-sn-glycerol 3-phosphate <-> H+ + Glycerol-3-phosphate + Myristic acid | cytosol | 3.1.1.5 | 29397_._12_._peg_._220 | -
Phosphatidylglycerol synthase (n-C12:0) | Glycerol-3-phosphate + CDP-1,2-didodecanoylglycerol <-> CMP + Phosphatidylglycerophosphate didodecanoyl | cytosol | 2.7.8.5 | 29397_._12_._peg_._724 | -
Phosphatidylglycerol synthase (n-C16:1) | Glycerol-3-phosphate + CDP-1,2-dihexadec-9-enoylglycerol <-> CMP + Phosphatidylglycerophosphate dihexadec-9-enoyl | cytosol | 2.7.8.5 | 29397_._12_._peg_._724 | -
isoheptadecanoyl-glycerol-3-phosphate O-acyltransferase | Glycerol-3-phosphate + fa11coa -> CoA + 1-isoheptadecanoyl-sn-glycerol 3-phosphate | cytosol | 2.3.1.15 | - | -
isoheptadecanoyl-1-acylglycerol-3-phosphate O-acyltransferase | fa11coa + 1-isoheptadecanoyl-sn-glycerol 3-phosphate -> CoA + H+ + 1,2-diisoheptadecanoyl-sn-glycerol 3-phosphate | cytosol | 2.3.1.51 | - | -
isoheptadecanoyl-phosphatidate cytidylyltransferase | CTP + 1,2-diisoheptadecanoyl-sn-glycerol 3-phosphate <-> PPi + H+ + CDP-1,2-diisoheptadecanoylglycerol | cytosol | 2.7.7.41 | 29397_._12_._peg_._1433 | -
isoheptadecanoyl-CDPdiacylglycerol-serine O-phosphatidyltransferase | L-Serine + CDP-1,2-diisoheptadecanoylglycerol -> CMP + 2 H+ + Diisoheptadecanoylphosphatidylserine | cytosol | 2.7.8.8 | - | -
isoheptadecanoyl-phosphatidylserine decarboxylase | 2 H+ + Diisoheptadecanoylphosphatidylserine -> CO2 + Diisoheptadecanoylphosphatidylethanolamine | cytosol | 4.1.1.65 | - | -
isoheptadecanoyl-phosphatidic acid phosphatase | H2O + 1,2-diisoheptadecanoyl-sn-glycerol 3-phosphate -> Phosphate + H+ + 1,2-Diisoheptadecanoyl-sn-glycerol | cytosol | 3.1.3.4 | - | -
isoheptadecanoyl-UDP-glucosyltransferase (monoglucosyl) | UDP-glucose + 1,2-Diisoheptadecanoyl-sn-glycerol -> UDP + Monoglucosyl-1,2 diisoheptadecanoylglycerol | cytosol | - | - | -
isoheptadecanoyl-UDP-glucosyltransferase (diglucosyl) | UDP-glucose + Monoglucosyl-1,2 diisoheptadecanoylglycerol -> UDP + Diglucosyl-1,2 diisoheptadecanoylglycerol | cytosol | - | - | -
isoheptadecanoyl-lipoteichoic acid synthesis (n=24), linked, unsubstituted | 24 CDPglycerol + Diglucosyl-1,2 diisoheptadecanoylglycerol <-> 24 CMP + 24 H+ + Isoheptadecanoyllipoteichoic acid (n=24), linked, unsubstituted | cytosol | 2.7.8.12 | 29397_._12_._peg_._542 | -
isoheptadecanoyl-lipoteichoic acid synthesis (n=24), linked, glucose substituted | 24 UDP-glucose + Isoheptadecanoyllipoteichoic acid (n=24), linked, unsubstituted <-> 24 UDP + Isoheptadecanoyllipoteichoic acid (n=24), linked, glucose substituted | cytosol | 2.4.1.52 | 29397_._12_._peg_._545 | -
isoheptadecanoyl-lipoteichoic acid synthesis (n=24), unlinked, D-alanine substituted | 24 ATP + 24 D-Alanine + Isoheptadecanoyllipoteichoic acid (n=24), linked, unsubstituted -> 24 PPi + 24 AMP + 48 H+ + Isoheptadecanoyllipoteichoic acid (n=24), linked, D-alanine substituted | cytosol | - | 29397_._12_._peg_._2127 | -
isoheptadecanoyl-lipoteichoic acid synthesis (n=24), linked, N-acetylglucosamine substituted | 24 UDP-N-acetylglucosamine + Isoheptadecanoyllipoteichoic acid (n=24), linked, unsubstituted -> 24 UDP + Isoheptadecanoyllipoteichoic acid (n=24), linked, N-acetyl-D-glucosamine | cytosol | 2.7.8.- | - | -
Lysophospholipase L2 (2-acylglycerophosphoethanolamine, n-C14:0) | H2O + 2-Acyl-sn-glycero-3-phosphoethanolamine tetradecanoyl <-> H+ + Glycerophosphoethanolamine + Myristic acid | cytosol | 3.1.1.5 | 29397_._12_._peg_._220 | -
Lysophospholipase L1 (2-acylglycerophosphoethanolamine, n-C16:1) (periplasm) | H2O + 1-Acyl-sn-glycero-3-phosphoethanolamine hexadec-9-enoyl <-> H+ + Glycerophosphoethanolamine + hexadecenoate | cytosol | 3.1.1.5 | 29397_._12_._peg_._220 | -
Lysophospholipase L2 (2-acylglycerophosphoethanolamine, n-C12:0) | H2O + 2-Acyl-sn-glycero-3-phosphoethanolamine dodecanoyl <-> H+ + Glycerophosphoethanolamine + ddca | cytosol | 3.1.1.5 | 29397_._12_._peg_._220 | -
Lysophospholipase L1 (2-acylglycerophosphoethanolamine, n-C18:1) (periplasm) | H2O + L-2-Lysophosphatidylethanolamine <-> H+ + Glycerophosphoethanolamine + octadecenoate | cytosol | 3.1.1.5 | 29397_._12_._peg_._220 | -
Lysophospholipase L2 (2-acylglycerophosphoethanolamine, n-C16:0) | H2O + 2-Acyl-sn-glycero-3-phosphoethanolamine (n-C16:0) <-> H+ + Palmitate + Glycerophosphoethanolamine | cytosol | 3.1.1.5 | 29397_._12_._peg_._220 | -
Lysophospholipase L1 (2-acylglycerophosphoglycerol, n-C16:0) (periplasm) | H2O + 1-Acyl-sn-glycero-3-phosphoglycerol hexadecanoyl <-> H+ + Palmitate + Glycerophosphoglycerol | cytosol | 3.1.1.5 | 29397_._12_._peg_._220 | -
Lysophospholipase L2 (2-acylglycerophosphoglycerol, n-C16:0) | H2O + 2-Acyl-sn-glycero-3-phosphoglycerol hexadecanoyl <-> H+ + Palmitate + Glycerophosphoglycerol | cytosol | 3.1.1.5 | 29397_._12_._peg_._220 | -
Lysophospholipase L1 (2-acylglycerophosphoethanolamine, n-C16:0) (periplasm) | H2O + 1-Acyl-sn-glycero-3-phosphoethanolamine hexadecanoyl <-> H+ + Palmitate + Glycerophosphoethanolamine | cytosol | 3.1.1.5 | 29397_._12_._peg_._220 | -
Lysophospholipase L2 (2-acylglycerophosphoethanolamine, n-C18:1) | H2O + 2-Acyl-sn-glycero-3-phosphoethanolamine octadec-11-enoyl <-> H+ + Glycerophosphoethanolamine + octadecenoate | cytosol | 3.1.1.5 | 29397_._12_._peg_._220 | -
Lysophospholipase L2 (2-acylglycerophosphoethanolamine, n-C18:0) | H2O + 2-Acyl-sn-glycero-3-phosphoethanolamine (n-C18:0) <-> H+ + Glycerophosphoethanolamine + ocdca | cytosol | 3.1.1.5 | 29397_._12_._peg_._220 | -
Lysophospholipase L1 (2-acylglycerophosphoethanolamine, n-C14:0) (periplasm) | H2O + 1-Acyl-sn-glycero-3-phosphoethanolamine tetradecanoyl <-> H+ + Glycerophosphoethanolamine + Myristic acid | cytosol | 3.1.1.5 | 29397_._12_._peg_._220 | -
Lysophospholipase L1 (2-acylglycerophosphoethanolamine, n-C12:0) (periplasm) | H2O + 1-Acyl-sn-glycero-3-phosphoethanolamine dodecanoyl <-> H+ + Glycerophosphoethanolamine + ddca | cytosol | 3.1.1.5 | 29397_._12_._peg_._220 | -
Lysophospholipase L1 (2-acylglycerophosphoethanolamine, n-C14:1) (periplasm) | H2O + 1-Acyl-sn-glycero-3-phosphoethanolamine tetradec-7-enoyl <-> H+ + Glycerophosphoethanolamine + tetradecenoate | cytosol | 3.1.1.5 | 29397_._12_._peg_._220 | -
Lysophospholipase L2 (2-acylglycerophosphoethanolamine, n-C16:1) | H2O + 2-Acyl-sn-glycero-3-phosphoethanolamine hexadec-9-enoyl <-> H+ + Glycerophosphoethanolamine + hexadecenoate | cytosol | 3.1.1.5 | 29397_._12_._peg_._220 | -
Lysophospholipase L1 (2-acylglycerophosphoglycerol, n-C16:1) (periplasm) | H2O + 1-Acyl-sn-glycero-3-phosphoglycerol hexadec-9-enoyl <-> H+ + Glycerophosphoglycerol + hexadecenoate | cytosol | 3.1.1.5 | 29397_._12_._peg_._220 | -
Lysophospholipase L2 (2-acylglycerophosphoglycerol, n-C12:0) | H2O + 2-Acyl-sn-glycero-3-phosphoglycerol dodecanoyl <-> H+ + ddca + Glycerophosphoglycerol | cytosol | 3.1.1.5 | 29397_._12_._peg_._220 | -
Lysophospholipase L1 (2-acylglycerophosphoglycerol, n-C12:0) (periplasm) | H2O + 1-Acyl-sn-glycero-3-phosphoglycerol dodecanoyl <-> H+ + ddca + Glycerophosphoglycerol | cytosol | 3.1.1.5 | 29397_._12_._peg_._220 | -
Lysophospholipase L1 (2-acylglycerophosphoglycerol, n-C18:0) (periplasm) | H2O + 1-Acyl-sn-glycero-3-phosphoglycerol octadecanoyl <-> H+ + ocdca + Glycerophosphoglycerol | cytosol | 3.1.1.5 | 29397_._12_._peg_._220 | -
Lysophospholipase L2 (2-acylglycerophosphoglycerol, n-C18:0) | H2O + 2-Acyl-sn-glycero-3-phosphoglycerol octadecanoyl <-> H+ + ocdca + Glycerophosphoglycerol | cytosol | 3.1.1.5 | 29397_._12_._peg_._220 | -
Phospholipase A1 (phosphatidylethanolamine, n-C18:0) (periplasm) | H+ + ocdca + 2-Acyl-sn-glycero-3-phosphoethanolamine (n-C18:0) -> H2O + phosphatidylethanolamine dioctadecanoyl | cytosol | 3.1.1.32 | - | -
Phospholipase A2 (phosphatidylglycerol, n-C18:0) (periplasm) | H+ + ocdca + 1-Acyl-sn-glycero-3-phosphoglycerol octadecanoyl -> H2O + Phosphatidylglycerol dioctadecanoyl | cytosol | 3.1.1.4 | - | -
stearoyl-cardiolipin synthase | 2 Phosphatidylglycerol dioctadecanoyl -> Glycerol + Stearoylcardiolipin (B. subtilis) | cytosol | - | - | -
Phospholipase A1 (phosphatidate, n-C18:0) (periplasm) | H+ + ocdca + 2-octadecanoyl-sn-glycerol 3-phosphate -> H2O + 1,2-dioctadecanoyl-sn-glycerol 3-phosphate | cytosol | 3.1.1.32 | - | -
CDP-diacylglycerol synthetase (n-C18:0) | CTP + 1,2-dioctadecanoyl-sn-glycerol 3-phosphate <-> PPi + H+ + CDP-1,2-dioctadecanoylglycerol | cytosol | 2.7.7.41 | 29397_._12_._peg_._1433 | -
Phosphatidate phosphatase (n-C18:0) | H2O + 1,2-dioctadecanoyl-sn-glycerol 3-phosphate -> Phosphate + H+ + 1,2-Diacyl-sn-glycerol dioctadecanoyl | cytosol | 3.1.3.4 | - | -
stearoyl-UDP-glucosyltransferase (monoglucosyl) | UDP-glucose + 1,2-Diacyl-sn-glycerol dioctadecanoyl -> UDP + Monoglucosyl-1,2 distearoylglycerol | cytosol | - | - | -
stearoyl-UDP-glucosyltransferase (diglucosyl) | UDP-glucose + Monoglucosyl-1,2 distearoylglycerol -> UDP + Diglucosyl-1,2 distearoylglycerol | cytosol | - | - | -
stearoyl-lipoteichoic acid synthesis (n=24), linked, unsubstituted | 24 CDPglycerol + Diglucosyl-1,2 distearoylglycerol <-> 24 CMP + 24 H+ + Stearoyllipoteichoic acid (n=24), linked, unsubstituted | cytosol | 2.7.8.12 | 29397_._12_._peg_._542 | -
stearoyl-lipoteichoic acid synthesis (n=24), linked, glucose substituted | 24 UDP-glucose + Stearoyllipoteichoic acid (n=24), linked, unsubstituted <-> 24 UDP + Stearoyllipoteichoic acid (n=24), linked, glucose substituted | cytosol | 2.4.1.52 | 29397_._12_._peg_._545 | -
stearoyl-lipoteichoic acid synthesis (n=24), unlinked, D-alanine substituted | 24 ATP + 24 D-Alanine + Stearoyllipoteichoic acid (n=24), linked, unsubstituted -> 24 PPi + 24 AMP + 48 H+ + Stearoyllipoteichoic acid (n=24), linked, D-alanine substituted | cytosol | - | 29397_._12_._peg_._2127 | -
stearoyl-lipoteichoic acid synthesis (n=24), linked, N-acetylglucosamine substituted | 24 UDP-N-acetylglucosamine + Stearoyllipoteichoic acid (n=24), linked, unsubstituted -> 24 UDP + Stearoyllipoteichoic acid (n=24), linked, N-acetyl-D-glucosamine | cytosol | 2.7.8.- | - | -
Lysophospholipase L1 (2-acylglycerophosphoglycerol, n-C14:1) (periplasm) | H2O + 1-Acyl-sn-glycero-3-phosphoglycerol tetradec-7-enoyl <-> H+ + Glycerophosphoglycerol + tetradecenoate | cytosol | 3.1.1.5 | 29397_._12_._peg_._220 | -
Lysophospholipase L2 (2-acylglycerophosphoglycerol, n-C14:0) | H2O + 2-Acyl-sn-glycero-3-phosphoglycerol tetradecanoyl <-> H+ + Glycerophosphoglycerol + Myristic acid | cytosol | 3.1.1.5 | 29397_._12_._peg_._220 | -
Lysophospholipase L2 (2-acylglycerophosphoglycerol, n-C18:1) | H2O + 2-Acyl-sn-glycero-3-phosphoglycerol octadec-11-enoyl <-> H+ + Glycerophosphoglycerol + octadecenoate | cytosol | 3.1.1.5 | 29397_._12_._peg_._220 | -
Lysophospholipase L1 (2-acylglycerophosphoglycerol, n-C14:0) (periplasm) | H2O + 1-Acyl-sn-glycero-3-phosphoglycerol tetradecanoyl <-> H+ + Glycerophosphoglycerol + Myristic acid | cytosol | 3.1.1.5 | 29397_._12_._peg_._220 | -
Lysophospholipase L1 (2-acylglycerophosphoglycerol, n-C18:1) (periplasm) | H2O + 1-Acyl-sn-glycero-3-phosphoglycerol octadec-11-enoyl <-> H+ + Glycerophosphoglycerol + octadecenoate | cytosol | 3.1.1.5 | 29397_._12_._peg_._220 | -
Lysophospholipase L2 (2-acylglycerophosphoglycerol, n-C16:1) | H2O + 2-Acyl-sn-glycero-3-phosphoglycerol hexadec-9-enoyl <-> H+ + Glycerophosphoglycerol + hexadecenoate | cytosol | 3.1.1.5 | 29397_._12_._peg_._220 | -
fatty-acid--CoA ligase (hexadecenoate), peroxisomal | ATP + CoA + hexadecenoate -> PPi + AMP + Hexadecenoyl-CoA | cytosol | - | 29397_._12_._peg_._593 | -
fatty-acid--CoA ligase (octadecenoate) | ATP + CoA + octadecenoate -> PPi + AMP + Octadecenoyl-CoA | cytosol | - | 29397_._12_._peg_._593 | -
anteisoheptadecanoyl-CDPdiacylglycerol-serine O-phosphatidyltransferase | L-Serine + CDP-1,2-dianteisoheptadecanoylglycerol -> CMP + 2 H+ + Dianteisoheptadecanoylphosphatidylserine | cytosol | 2.7.8.8 | - | -
anteisoheptadecanoyl-phosphatidylserine decarboxylase | 2 H+ + Dianteisoheptadecanoylphosphatidylserine -> CO2 + Dianteisoheptadecanoylphosphatidylethanolamine | cytosol | 4.1.1.65 | - | -
anteisoheptadecanoyl-phosphatidic acid phosphatase | H2O + 1,2-dianteisoheptadecanoyl-sn-glycerol 3-phosphate -> Phosphate + H+ + 1,2-Dianteisoheptadecanoyl-sn-glycerol | cytosol | 3.1.3.4 | - | -
anteisoheptadecanoyl-UDP-glucosyltransferase (monoglucosyl) | UDP-glucose + 1,2-Dianteisoheptadecanoyl-sn-glycerol -> UDP + Monoglucosyl-1,2 dianteisoheptadecanoylglycerol | cytosol | - | - | -
anteisoheptadecanoyl-UDP-glucosyltransferase (diglucosyl) | UDP-glucose + Monoglucosyl-1,2 dianteisoheptadecanoylglycerol -> UDP + Diglucosyl-1,2 dianteisoheptadecanoylglycerol | cytosol | - | - | -
anteisoheptadecanoyl-lipoteichoic acid synthesis (n=24), linked, unsubstituted | 24 CDPglycerol + Diglucosyl-1,2 dianteisoheptadecanoylglycerol <-> 24 CMP + 24 H+ + Anteisoheptadecanoyllipoteichoic acid (n=24), linked, unsubstituted | cytosol | 2.7.8.12 | 29397_._12_._peg_._542 | -
anteisoheptadecanoyl-lipoteichoic acid synthesis (n=24), linked, glucose substituted | 24 UDP-glucose + Anteisoheptadecanoyllipoteichoic acid (n=24), linked, unsubstituted <-> 24 UDP + Anteisoheptadecanoyllipoteichoic acid (n=24), linked, glucose substituted | cytosol | 2.4.1.52 | 29397_._12_._peg_._545 | -
anteisoheptadecanoyl-lipoteichoic acid synthesis (n=24), unlinked, D-alanine substituted | 24 ATP + 24 D-Alanine + Anteisoheptadecanoyllipoteichoic acid (n=24), linked, unsubstituted -> 24 PPi + 24 AMP + 48 H+ + Anteisoheptadecanoyllipoteichoic acid (n=24), linked, D-alanine substituted | cytosol | - | 29397_._12_._peg_._2127 | -
anteisoheptadecanoyl-lipoteichoic acid synthesis (n=24), linked, N-acetylglucosamine substituted | 24 UDP-N-acetylglucosamine + Anteisoheptadecanoyllipoteichoic acid (n=24), linked, unsubstituted -> 24 UDP + Anteisoheptadecanoyllipoteichoic acid (n=24), linked, N-acetyl-D-glucosamine | cytosol | 2.7.8.- | - | -
12-methyl-tetra-decanoyl-ACP:[acyl-carrier-protein] transferase | CoA + 2 H+ + 12-methyl-tetra-decanoyl-ACP <-> fa4coa + ACP | cytosol | 2.3.1.0 | 29397_._12_._peg_._1022 | -
12-methyl-tridecanoyl-ACP:[acyl-carrier-protein] transferase | CoA + 2 H+ + 12-methyl-tridecanoyl-ACP <-> fa1coa + ACP | cytosol | 2.3.1.0 | 29397_._12_._peg_._1022 | -
15-methyl-hexa-decanoyl-ACP:[acyl-carrier-protein] transferase | CoA + 2 H+ + 15-methyl-hexa-decanoyl-ACP <-> fa11coa + ACP | cytosol | 2.3.1.0 | 29397_._12_._peg_._1022 | -
3-methylbutanoyl-CoA:[acyl-carrier-protein] transferase | Isovaleryl-CoA + ACP <-> CoA + H+ + isovaleryl-ACP | cytosol | 2.3.1.0 | 29397_._12_._peg_._1022 | -
3-methylbutanoyl-ACP:malonyl-[acyl-carrier-protein] C-acyltransferase (decarboxylating) | Malonyl-acyl-carrierprotein- + isovaleryl-ACP -> CO2 + ACP + 5-methyl-3-oxo-hexanoyl-ACP | cytosol | 2.3.1.0 | 29397_._12_._peg_._1019 and 29397_._12_._peg_._1024 | -
5-methyl-3-oxo-hexanoyl-ACP:NADP+ oxidoreductase | NADPH + H+ + 5-methyl-3-oxo-hexanoyl-ACP -> NADP + 5-methyl-3-hydroxy-hexanoyl-ACP | cytosol | 1.1.1.0 | - | -
5-methyl-3-hydroxy-hexanoyl-ACP hydro-lyase | 5-methyl-3-hydroxy-hexanoyl-ACP -> H2O + 5-methyl-trans-hex-2-enoyl-ACP | cytosol | 4.2.1.0 | - | -
5-methyl-trans-hex-2-enoyl-ACP:NAD+ oxidoreductase (A-specific) | NADH + H+ + 5-methyl-trans-hex-2-enoyl-ACP -> NAD + 5-methyl-hexanoyl-ACP | cytosol | 1.3.1.0 | 29397_._12_._peg_._1031 | -
5-methyl-hexanoyl-ACP:malonyl-[acyl-carrier-protein] C-acyltransferase (decarboxylating) | Malonyl-acyl-carrierprotein- + 5-methyl-hexanoyl-ACP -> CO2 + ACP + 7-methyl-3-oxo-octanoyl-ACP | cytosol | 2.3.1.0 | 29397_._12_._peg_._1019 and 29397_._12_._peg_._1024 | -
7-methyl-3-oxo-octanoyl-ACP:NADP+ oxidoreductase | NADPH + H+ + 7-methyl-3-oxo-octanoyl-ACP -> NADP + 7-methyl-3-hydroxy-octanoyl-ACP | cytosol | 1.1.1.0 | - | -
7-methyl-3-hydroxy-octanoyl-ACP hydro-lyase | 7-methyl-3-hydroxy-octanoyl-ACP -> H2O + 7-methyl-trans-oct-2-enoyl-ACP | cytosol | 4.2.1.0 | - | -
7-methyl-trans-oct-2-enoyl-ACP:NAD+ oxidoreductase (A-specific) | NADH + H+ + 7-methyl-trans-oct-2-enoyl-ACP -> NAD + 7-methyl-octanoyl-ACP | cytosol | 1.3.1.0 | 29397_._12_._peg_._1031 | -
7-methyl-octanoyl-ACP:malonyl-[acyl-carrier-protein] C-acyltransferase (decarboxylating) | Malonyl-acyl-carrierprotein- + 7-methyl-octanoyl-ACP -> CO2 + ACP + 9-methyl-3-oxo-decanoyl-ACP | cytosol | 2.3.1.0 | 29397_._12_._peg_._1019 and 29397_._12_._peg_._1024 | -
9-methyl-3-oxo-decanoyl-ACP:NADP+ oxidoreductase | NADPH + H+ + 9-methyl-3-oxo-decanoyl-ACP -> NADP + 9-methyl-3-hydroxy-decanoyl-ACP | cytosol | 1.1.1.0 | - | -
9-methyl-3-hydroxy-decanoyl-ACP hydro-lyase | 9-methyl-3-hydroxy-decanoyl-ACP -> H2O + 9-methyl-trans-dec-2-enoyl-ACP | cytosol | 4.2.1.0 | - | -
9-methyl-trans-dec-2-enoyl-ACP:NAD+ oxidoreductase (A-specific) | NADH + H+ + 9-methyl-trans-dec-2-enoyl-ACP -> NAD + 9-methyl-decanoyl-ACP | cytosol | 1.3.1.0 | 29397_._12_._peg_._1031 | -
9-methyl-decanoyl-ACP:malonyl-[acyl-carrier-protein] C-acyltransferase (decarboxylating) | Malonyl-acyl-carrierprotein- + 9-methyl-decanoyl-ACP -> CO2 + ACP + 11-methyl-3-oxo-dodecanoyl-ACP | cytosol | 2.3.1.0 | 29397_._12_._peg_._1019 and 29397_._12_._peg_._1024 | -
11-methyl-3-oxo-dodecanoyl-ACP:NADP+ oxidoreductase | NADPH + H+ + 11-methyl-3-oxo-dodecanoyl-ACP -> NADP + 11-methyl-3-hydroxy-dodecanoyl-ACP | cytosol | 1.1.1.0 | - | -
11-methyl-3-hydroxy-dodecanoyl-ACP hydro-lyase | 11-methyl-3-hydroxy-dodecanoyl-ACP -> H2O + 11-methyl-trans-dodec-2-enoyl-ACP | cytosol | 4.2.1.0 | - | -